acrylate degradation II in Treponema bryantii NK4A124
Subsystem of Treponema_bryantii_NK4A124_[TrebryNK4A124_FD] (thh32/MiMiC2), a genome-scale metabolic model of Treponema bryantii NK4A124. It holds 3 reactions and 2 genes.

1. Propanoate:CoA ligase (AMP-forming) (rxn00674_c0), EC 6.2.1.17
   ATP + CoA + Propionate -> H+ + AMP + PPi + Propionyl-CoA  (cytosol)
   Genes: scaffold00008_129241_127694 or scaffold00009_126757_125171

2. ATP:propanoate adenylyltransferase (rxn00986_c0), EC 6.2.1.17
   ATP + Propionate -> PPi + Propionyladenylate  (cytosol)
   Genes: scaffold00008_129241_127694 or scaffold00009_126757_125171

3. Propionyladenylate:CoA propionyltransferase (rxn00675_c0), EC 6.2.1.17
   CoA + Propionyladenylate -> H+ + AMP + Propionyl-CoA  (cytosol)
   Genes: scaffold00008_129241_127694 or scaffold00009_126757_125171